One subsystem of AGORA2 Salmonella enterica subsp enterica serovar Newport str CVM 19536, a genome-scale metabolic model of Salmonella enterica subsp enterica serovar Newport str CVM 19536, version 2.01: 38 reactions and 40 genes.

reaction | equation | compartment | EC | gene rule | PMID
R07384 | CMP + 2 proton + Plasmenylethanolamine <=> 1-Alkenyl-2-acylglycerol + CDP-ethanolamine(1-) | cytosol | - | SEEN536_RS27095 or WP_000964138.1 | -
Ethanolamine ammonia-lyase | Ethanolamine => Acetaldehyde + Ammonium | cytosol | 4.3.1.7 | (WP_000769990.1 or SEEN536_RS25390) or (SEEN536_RS25385 or WP_000372354.1) or (WP_000423763.1 or SEEN536_RS36360) | -
Ethanolamine phosphorylase | Ethanolamine + hydrogenphosphate => (2-Aminoethyl)phosphonate + Hydrogen peroxide | cytosol | 4.99.1.- | SEEN536_RS40850 or SEEN536_RS34755 | -
glucosamine-1-phosphate N-acetyltransferase | Acetyl-CoA + D-Glucosamine 1-phosphate => N-Acetyl-D-glucosamine 1-phosphate + Coenzyme A + proton | cytosol | 2.3.1.157 | 859196.3.3593_5_4.peg | -
glutamine synthetase (uaaAgld) | ATP + Ammonium + Undecaprenyl-diphospho-N-acetylmuramoyl-(N-acetylglucosamine)-L-alanyl-D-glutamyl-L-lysyl-D-alanyl-D-alanine => ADP + proton + hydrogenphosphate + Undecaprenyl-diphospho-N-acetylmuramoyl-(N-acetylglucosamine)-L-alanyl-D-glutaminyl-L-lysyl-D-alanyl-D-alanine | cytosol | 6.3.1.2 | SEEN536_RS45340 | -
Hexadecanoyl(palmitoyl)-glycerol-3-phosphate O-acyltransferase | Glycerol 3-phosphate + fa6coa,Iso-C16:0 CoA Isohexadecanoyl-CoA <=> 1-hexadecanoyl-sn-glycerol 3-phosphate + Coenzyme A | cytosol | - | (SEEN536_RS41090 or WP_001272784.1) or (SEEN536_RS36160 and SEEN536_RS30690) | -
phosphoglucosamine mutase | D-Glucosamine 1-phosphate <=> D-Glucosamine 6-phosphate | cytosol | 5.4.2.10 | 859196.3.1554_3.peg | -
Stearoyl-glycerol-3-phosphate O-acyltransferase | Glycerol 3-phosphate + Stearoyl-CoA (n-C18:0CoA) => 1-octadecanoyl-sn-glycerol 3-phosphate + Coenzyme A | cytosol | - | (SEEN536_RS41090 or WP_001272784.1) or (SEEN536_RS36160 and SEEN536_RS30690) | -
Tetradecanoyl-CoA(myristoyl)-glycerol-3-phosphate O-acyltransferase | Glycerol 3-phosphate + Tetradecanoyl-CoA (n-C14:0CoA) <=> 1-tetradecanoyl-sn-glycerol 3-phosphate + Coenzyme A | cytosol | - | (WP_001272784.1 or SEEN536_RS41090) or (SEEN536_RS36160 and SEEN536_RS30690) | -
dTDP-4-amino-4,6-dideoxy-D-glucose transaminase | dTDP-4-dehydro-6-deoxy-alpha-D-glucose(2-) + L-glutamate => 2-Oxoglutarate + dTDP-4-amino-4,6-dideoxy-D-galactose | cytosol | 2.6.1.59 | SEEN536_RS26650 | -
dTDP-4-amino-4,6-dideoxy-D-glucose acetyltransferase | Acetyl-CoA + dTDP-4-amino-4,6-dideoxy-D-galactose => Coenzyme A + dTDP-4-acetamido-4,6-dideoxy-D-galactose + proton | cytosol | 2.3.1.210 | SEEN536_RS26655 | -
DTDP-4-Dehydrorhamnose 3, 5-Epimerase | dTDP-4-dehydro-6-deoxy-alpha-D-glucose(2-) => dTDP-4-dehydro-6-deoxy-L-mannose(2-) | cytosol | 5.1.3.13 | SEEN536_RS35105 or WP_001533109.1 | -
myristoyl-lipoteichoic acid synthesis (n=24), linked, N-acetylglucosamine substituted | Myristoyllipoteichoic acid (n=24), linked, unsubstituted + 24 UDP-N-acetyl-alpha-D-glucosamine(2-) <=> 24 proton + Myristoyllipoteichoic acid (n=24), linked, N-acetyl-D-glucosamine + 24 UDP | cytosol | 2.7.8.- | SEEN536_RS26685 | -
palmitoyl-lipoteichoic acid synthesis (n=24), linked, N-acetylglucosamine substituted | Palmitoyllipoteichoic acid (n=24), linked, unsubstituted + 24 UDP-N-acetyl-alpha-D-glucosamine(2-) <=> 24 proton + Palmitoyllipoteichoic acid (n=24), linked, N-acetyl-D-glucosamine + 24 UDP | cytosol | 2.7.8.- | SEEN536_RS26685 | -
stearoyl-lipoteichoic acid synthesis (n=24), linked, N-acetylglucosamine substituted | Stearoyllipoteichoic acid (n=24), linked, unsubstituted + 24 UDP-N-acetyl-alpha-D-glucosamine(2-) <=> 24 proton + Stearoyllipoteichoic acid (n=24), linked, N-acetyl-D-glucosamine + 24 UDP | cytosol | 2.7.8.- | SEEN536_RS26685 | -
anteisopentadecanoyl-lipoteichoic acid synthesis (n=24), linked, N-acetylglucosamine substituted | Anteisopentadecanoyllipoteichoic acid (n=24), linked, unsubstituted + 24 UDP-N-acetyl-alpha-D-glucosamine(2-) <=> Anteisopentadecanoyllipoteichoic acid (n=24), linked, N-acetyl-D-glucosamine + 24 proton + 24 UDP | cytosol | 2.7.8.- | SEEN536_RS26685 | -
anteisoheptadecanoyl-lipoteichoic acid synthesis (n=24), linked, N-acetylglucosamine substituted | Anteisoheptadecanoyllipoteichoic acid (n=24), linked, unsubstituted + 24 UDP-N-acetyl-alpha-D-glucosamine(2-) <=> Anteisoheptadecanoyllipoteichoic acid (n=24), linked, N-acetyl-D-glucosamine + 24 proton + 24 UDP | cytosol | 2.7.8.- | SEEN536_RS26685 | -
isotetradecanoyl-lipoteichoic acid synthesis (n=24), linked, N-acetylglucosamine substituted | Isotetradecanoyllipoteichoic acid (n=24), linked, unsubstituted + 24 UDP-N-acetyl-alpha-D-glucosamine(2-) <=> 24 proton + Isotetradecanoyllipoteichoic acid (n=24), linked, N-acetyl-D-glucosamine + 24 UDP | cytosol | 2.7.8.- | SEEN536_RS26685 | -
isopentadecanoyl-lipoteichoic acid synthesis (n=24), linked, N-acetylglucosamine substituted | Isopentadecanoyllipoteichoic acid (n=24), linked, unsubstituted + 24 UDP-N-acetyl-alpha-D-glucosamine(2-) <=> 24 proton + Isopentadecanoyllipoteichoic acid (n=24), linked, N-acetyl-D-glucosamine + 24 UDP | cytosol | 2.7.8.- | SEEN536_RS26685 | -
isohexadecanoyl-lipoteichoic acid synthesis (n=24), linked, N-acetylglucosamine substituted | Isohexadecanoyllipoteichoic acid (n=24), linked, unsubstituted + 24 UDP-N-acetyl-alpha-D-glucosamine(2-) <=> 24 proton + Isohexadecanoyllipoteichoic acid (n=24), linked, N-acetyl-D-glucosamine + 24 UDP | cytosol | 2.7.8.- | SEEN536_RS26685 | -
isoheptadecanoyl-lipoteichoic acid synthesis (n=24), linked, N-acetylglucosamine substituted | Isoheptadecanoyllipoteichoic acid (n=24), linked, unsubstituted + 24 UDP-N-acetyl-alpha-D-glucosamine(2-) <=> 24 proton + Isoheptadecanoyllipoteichoic acid (n=24), linked, N-acetyl-D-glucosamine + 24 UDP | cytosol | 2.7.8.- | SEEN536_RS26685 | -
UDP-N-acetylenolpyruvoylglucosamine reductase | proton + Nicotinamide adenine dinucleotide phosphate - reduced + UDP-N-acetyl-3-O-(1-carboxyvinyl)-D-glucosamine => Nicotinamide adenine dinucleotide phosphate + UDP-N-acetylmuramate | cytosol | 1.1.1.158 | WP_000149788.1 or SEEN536_RS44775 | -
UDP-N-acetylmuramoyl-L-alanine synthetase | L-alanine + ATP + UDP-N-acetylmuramate => ADP + proton + hydrogenphosphate + UDP-N-acetylmuramoyl-L-alanine | cytosol | 6.3.2.8 | SEEN536_RS27115 or (WP_000919233.1 or WP_000167215.1) | -
UDP-N-acetylmuramoyl-L-alanyl-D-glutamate synthetase | ATP + D-Glutamate + UDP-N-acetylmuramoyl-L-alanine => ADP + proton + hydrogenphosphate + UDP-N-acetylmuramoyl-L-alanyl-D-glutamate | cytosol | 6.3.2.9 | SEEN536_RS27100 | -
UDP-N-acetylmuramoyl-L-alanyl-D-glutamate:L-lysine ligase | ATP + L-lysine + UDP-N-acetylmuramoyl-L-alanyl-D-glutamate <=> ADP + proton + hydrogenphosphate + UDP-N-acetylmuramoyl-L-alanyl-alpha-D-glutamyl-L-lysine | cytosol | - | SEEN536_RS29950 or WP_001531806.1 | -
UDP-N-acetylmuramoyl-L-alanyl-D-glutamyl-meso-2,6-diaminopimelate synthetase | meso-2,6-Diaminoheptanedioate + ATP + UDP-N-acetylmuramoyl-L-alanyl-D-glutamate => ADP + proton + hydrogenphosphate + UDP-N-acetylmuramoyl-L-alanyl-D-gamma-glutamyl-meso-2,6-diaminopimelate | cytosol | 6.3.2.13 | SEEN536_RS27085 | -
UDP-N-acetylmuramoyl-L-alanyl-D-glutamyl-meso-2,6-diaminopimeloyl-D-alanyl-D-alanine synthetase | D-Alanyl-D-alanine + ATP + UDP-N-acetylmuramoyl-L-alanyl-D-gamma-glutamyl-meso-2,6-diaminopimelate => ADP + proton + hydrogenphosphate + UDP-N-acetylmuramoyl-L-alanyl-D-glutamyl-meso-2,6-diaminopimeloyl-D-alanyl-D-alanine | cytosol | 6.3.2.15 | - | -
phospho-N-acetylmuramoyl-pentapeptide-transferase (meso-2,6-diaminopimelate) | Undecaprenyl phosphate + UDP-N-acetylmuramoyl-L-alanyl-D-glutamyl-meso-2,6-diaminopimeloyl-D-alanyl-D-alanine => Undecaprenyl-diphospho-N-acetylmuramoyl-L-alanyl-D-glutamyl-meso-2,6-diaminopimeloyl-D-alanyl-D-alanine + UMP | cytosol | 2.7.8.13 | WP_000964138.1 or SEEN536_RS27095 | -
UDP-N-acetylglucosamine-N-acetylmuramyl-(pentapeptide)pyrophosphoryl-undecaprenol N-acetylglucosamine transferase | UDP-N-acetyl-alpha-D-glucosamine(2-) + Undecaprenyl-diphospho-N-acetylmuramoyl-L-alanyl-D-glutamyl-meso-2,6-diaminopimeloyl-D-alanyl-D-alanine => proton + Undecaprenyl-diphospho-N-acetylmuramoyl-(N-acetylglucosamine)-L-ala-D-glu-meso-2,6-diaminopimeloyl-D-ala-D-ala + UDP | cytosol | 2.4.1.227 | WP_000016619.1 or SEEN536_RS27110 | -
glutamine synthetase (uaagmda) | ATP + Ammonium + Undecaprenyl-diphospho-N-acetylmuramoyl-(N-acetylglucosamine)-L-ala-D-glu-meso-2,6-diaminopimeloyl-D-ala-D-ala => ADP + proton + hydrogenphosphate + Undecaprenyl-diphospho-N-acetylmuramoyl-(N-acetylglucosamine)-L-alanyl-D-glutaminyl-meso-2,6-diaminopimeloyl-D-alanyl-D-alanine | cytosol | 6.3.1.2 | SEEN536_RS45340 | -
Peptidoglycan subunit synthesis | Peptidoglycan polymer (n-1 subunits) + proton + Undecaprenyl-diphospho-N-acetylmuramoyl-(N-acetylglucosamine)-L-ala-D-glu-meso-2,6-diaminopimeloyl-D-ala-D-ala => Peptidoglycan polymer (n subunits) + Carbon dioxide + Undecaprenyl diphosphate | cytosol | - | SEEN536_RS43275 or SEEN536_RS27600 | -
undecaprenyl-diphosphatase | Water + Undecaprenyl diphosphate => proton + hydrogenphosphate + Undecaprenyl phosphate | cytosol | 3.6.1.27 | SEEN536_RS30680 or WP_001281933.1 or WP_001531378.1 | -
UDP-N-acetylglucosamine:undecaprenylphosphate N-acetylglucosamine -1-phosphate transferase | UDP-N-acetyl-alpha-D-glucosamine(2-) + Undecaprenyl phosphate => UMP + Undecaprenyl diphospho N-acetyl-glucosamine | cytosol | 2.7.8.33 | SEEN536_RS26685 | -
phospho-N-acetylmuramoyl-pentapeptide-transferase (gamma-glutamate) | UDP-N-acetylmuramoyl-L-alanyl-gamma-D-glutamyl-L-lysyl-D-alanyl-D-alanine + Undecaprenyl phosphate => Undecaprenyl-diphospho-N-acetylmuramoyl-L-alanyl-gamma-D-glutamyl-L-lysyl-D-alanyl-D-alanine + UMP | cytosol | 2.7.8.13 | WP_000964138.1 or SEEN536_RS27095 | -
UDP-N-acetylglucosamine-N-acetylmuramyl-(pentapeptide)pyrophosphoryl-undecaprenol N-acetylglucosamine transferase | Undecaprenyl-diphospho-N-acetylmuramoyl-L-alanyl-gamma-D-glutamyl-L-lysyl-D-alanyl-D-alanine + UDP-N-acetyl-alpha-D-glucosamine(2-) => proton + Undecaprenyl-diphospho-N-acetylmuramoyl-(N-acetylglucosamine)-L-alanyl-gamma-D-glutamyl-L-lysyl-D-alanyl-D-alanine + UDP | cytosol | 2.4.1.227 | WP_000016619.1 or SEEN536_RS27110 | -
glutamine synthetase (uaaGgla) | ATP + Ammonium + Undecaprenyl-diphospho-N-acetylmuramoyl-(N-acetylglucosamine)-L-alanyl-gamma-D-glutamyl-L-lysyl-D-alanyl-D-alanine => ADP + proton + hydrogenphosphate + Undecaprenyl-diphospho-N-acetylmuramoyl-(N-acetylglucosamine)-L-alanyl-D-isoglutaminyl-L-lysyl-D-alanyl-D-alanine | cytosol | 6.3.1.2 | SEEN536_RS45340 | -
Undecaprenyl diphosphate synthase | Farnesyl diphosphate + 8 Isopentenyl diphosphate => 8 Diphosphate + Undecaprenyl diphosphate | cytosol | 2.5.1.31 | SEEN536_RS27445 | -
URFGTT | 2-Octaprenyl-6-methoxy-1,4-benzoquinone + S-Adenosyl-L-methionine => 2-Octaprenyl-3-methyl-6-methoxy-1,4-benzoquinone + S-Adenosyl-L-homocysteine + proton | cytosol | 2.1.1.- | 859196.3.1013_13.peg | -

Subsystem: Cell wall biosynthesis